Aminobenzoate degradation in Dechloromonas aromatica (strain RCB)
Subsystem of Path2Models BMID000000141399, a genome-scale metabolic model of Dechloromonas aromatica (strain RCB). It holds 17 reactions and 20 genes.
The model assigns no subsystems; reactions are grouped by the KEGG pathway of their KEGG reaction, so a group may be only a fragment of its pathway. Arrows are two-way because the pipeline did not curate directions.

1. (S)-3-Hydroxybutanoyl-CoA hydro-lyase (MNXR1863_i), EC 4.2.1.-, 4.2.1.116, 4.2.1.17, 4.2.1.55
   H2O + crotonoyl-CoA(4-) <=> (S)-3-hydroxybutanoyl-CoA(4-)  (intracellular)
   Genes: Daro_0176 or Daro_1547 or Daro_2350 or Daro_3320 or MetaCyc_GI5B_2160_MONOMER or MetaCyc_GI5B_4090_MONOMER

2. 4-Nitrophenyl phosphate phosphohydrolase (MNXR6332_i), EC 3.1.3.1, 3.1.3.2, 3.1.3.41
   H2O + 4-nitrophenyl phosphate <=> H(+) + 4-nitrophenolate + phosphate  (intracellular)
   Genes: Daro_3229

3. Benzoyl phosphate phosphohydrolase (MNXR59251_i), EC 3.6.1.7
   H2O + Benzoyl phosphate <=> 2 H(+) + benzoate + phosphate  (intracellular)
   Genes: Daro_1185

4. Nitrile aminohydrolase (MNXR9872_i), EC 3.5.5.1, 3.5.5.5, 3.5.5.7
   2 H2O + benzonitrile <=> NH4(+) + benzoate  (intracellular)
   Genes: Daro_3329

5. Acylamide aminohydrolase (MNXR9831_i), EC 3.5.1.13, 3.5.1.4, 3.5.5.1
   H2O + benzamide <=> NH4(+) + benzoate  (intracellular)
   Genes: Daro_1360

6. Anthranilate,NADH:oxygen oxidoreductase (1,2-hydroxylating, deaminating, decarboxylating) (MNXR6101_i), EC 1.14.12.1
   3 H(+) + NADH(2-) + anthranilate + dioxygen <=> CO(2) + NH4(+) + catechol + NAD(+)  (intracellular)
   Genes: Daro_3247

7. Anthranilate,NADPH:oxygen oxidoreductase (1,2-hydroxylating, deaminating, decarboxylating) (MNXR5836_i), EC 1.14.12.1
   3 H(+) + anthranilate + dioxygen + NADPH <=> CO(2) + NH4(+) + catechol + NADP(+)  (intracellular)
   Genes: Daro_3247

8. phenol,NADPH:oxogen oxidoreductase (2-hydroxylating) (MNXR7488_i), EC 1.14.13.7
   H(+) + phenol + dioxygen + NADPH <=> catechol + H2O + NADP(+)  (intracellular)
   Genes: MetaCyc_GI5B_3871_MONOMER or MetaCyc_GI5B_3874_MONOMER or MetaCyc_GI5B_3875_MONOMER or MetaCyc_GI5B_3894_MONOMER

9. R06851 (MNXR16938_i), EC 1.14.13.-
   H2O + NADP(+) + benzene-1,2,4-triol <=> H(+) + hydroquinone + dioxygen + NADPH  (intracellular)
   Genes: Daro_3510

10. Protocatechuate:oxygen 4,5-oxidoreductase (decyclizing) (MNXR56771_i), EC 1.13.11.8
   H(+) + 4-Carboxy-2-hydroxymuconate semialdehyde <=> 3,4-dihydroxybenzoate + dioxygen  (intracellular)
   Genes: Daro_3248 or Daro_3249 or MetaCyc_GI5B_3321_MONOMER

11. 3-O-Methylgallate:oxygen 4,5-oxidoreductase (decyclizing) (MNXR15623_i), EC 1.13.11.-, 1.13.11.8
   H(+) + 2-oxo-2H-pyran-4,6-dicarboxylate + methanol <=> 3-O-methylgallate + dioxygen  (intracellular)
   Genes: Daro_3248 or Daro_3249

12. 3-O-methylgallate:oxygen 3,4-oxidoreductase (decyclizing) (MNXR18741_i), EC 1.13.11.-, 1.13.11.8
   H(+) + 4-carboxy-2-hydroxy-6-methoxy-6-oxohexa-2,4-dienoate <=> 3-O-methylgallate + dioxygen  (intracellular)
   Genes: Daro_3248 or Daro_3249

13. Gallate:oxygen 4,5-oxidoreductase (decyclizing) (MNXR18942_i), EC 1.13.11.57, 1.13.11.8
   2 H(+) + (1E)-4-oxobut-1-ene-1,2,4-tricarboxylate <=> dioxygen + gallate  (intracellular)
   Genes: Daro_3248 or Daro_3249

14. 4-carboxy-2-hydroxymuconate semialdehyde hemiacetal:NADP+ 2-oxidoreductase (MNXR15622_i), EC 1.1.1.312, 1.2.1.45
   H(+) + 2-oxo-2H-pyran-4,6-dicarboxylate + NADPH <=> 4-carboxy-2-hydroxymuconate semialdehyde hemiacetal + NADP(+)  (intracellular)

15. 2-Hydroxy-2-hydropyrone-4,6-dicarboxylate lyase (decyclizing) (MNXR59655_i), EC 5.5.1.1
   4-carboxy-2-hydroxymuconate semialdehyde hemiacetal <=> 4-Carboxy-2-hydroxymuconate semialdehyde  (intracellular)

16. mandelate racemase (MNXR6778_i), EC 5.1.2.2
   (S)-mandelate <=> (R)-mandelate  (intracellular)
   Genes: MetaCyc_GI5B_1666_MONOMER

17. 2-pyrone-4,6-dicarboxylate lactonohydrolase (MNXR22516_i), EC 3.1.1.57
   H(+) + (1E)-4-oxobut-1-ene-1,2,4-tricarboxylate <=> 2-oxo-2H-pyran-4,6-dicarboxylate + H2O  (intracellular)